Cardiolipin Biosynthesis CL(a-13:0/a-15:0/a-13:0/i-12:0)[rac] (SMP0359568)

Organism: Homo sapiens
Category: Metabolite Pathway / Metabolic

Summary:
Cardiolipin (CL) is an important component of the inner mitochondrial membrane where it constitutes about 20% of the total lipid composition. It is essential for the optimal function of numerous enzymes that are involved in mitochondrial energy metabolism (Wikipedia). Cardiolipin biosynthesis occurs mainly in the mitochondria, but there also exists an alternative synthesis route for CDP-diacylglycerol that takes place in the endoplasmic reticulum. This second route may supplement this pathway. All membrane-localized enzymes are coloured dark green in the image. First, dihydroxyacetone phosphate (or glycerone phosphate) from glycolysis is used by the cytosolic enzyme glycerol-3-phosphate dehydrogenase [NAD(+)] to synthesize sn-glycerol 3-phosphate. Second, the mitochondrial outer membrane enzyme glycerol-3-phosphate acyltransferase esterifies an acyl-group to the sn-1 position of sn-glycerol 3-phosphate to form 1-acyl-sn-glycerol 3-phosphate (lysophosphatidic acid or LPA). Third, the enzyme 1-acyl-sn-glycerol-3-phosphate acyltransferase converts LPA into phosphatidic acid (PA or 1,2-diacyl-sn-glycerol 3-phosphate) by esterifying an acyl-group to the sn-2 position of the glycerol backbone. PA is then transferred to the inner mitochondrial membrane to continue cardiolipin synthesis. Fourth, magnesium-dependent phosphatidate cytidylyltransferase catalyzes the conversion of PA into CDP-diacylglycerol. Fifth, CDP-diacylglycerol--glycerol-3-phosphate 3-phosphatidyltransferase synthesizes phosphatidylglycerophosphate (PGP). Sixth, phosphatidylglycerophosphatase and protein-tyrosine phosphatase dephosphorylates PGP to form phosphatidylglycerol (PG). Last, cardiolipin synthase catalyzes the synthesis of cardiolipin by transferring a phosphatidyl group from a second CDP-diacylglycerol to PG. It requires a divalent metal cation cofactor.

Reactions among these elements:
1. Dihydroxyacetone phosphate + NADH => Glycerol 3-phosphate + NAD; catalyst: Glycerol-3-phosphate dehydrogenase [NAD(+)], cytoplasmic (GPD1)
2. Anteisotridecanoyl-CoA + Glycerol 3-phosphate => Coenzyme A + LysoPA(a-13:0/0:0); catalyst: Glycerol-3-phosphate acyltransferase (GPAM)
3. LysoPA(a-13:0/0:0) + Anteisopentadecanoyl-CoA => PA(a-13:0/a-15:0) + Coenzyme A; catalyst: 1-Acyl-sn-glycerol-3-phosphate acyltransferase epsilon (AGPAT5)
4. Cytidine triphosphate + PA(a-13:0/a-15:0) => Pyrophosphate + CDP-DG(a-13:0/a-15:0); catalyst: Phosphatidate cytidylyltransferase 2 (CDS2)
5. CDP-DG(a-13:0/a-15:0) + Glycerol 3-phosphate => PGP(a-13:0/a-15:0) + Cytidine monophosphate; catalyst: CDP-diacylglycerol--glycerol-3-phosphate 3-phosphatidyltransferase, mitochondrial (PGS1)

Proteins:
Glycerol-3-phosphate dehydrogenase [NAD(+)], cytoplasmic (GPD1, P21695); 1-Acyl-sn-glycerol-3-phosphate acyltransferase epsilon (AGPAT5, Q9NUQ2); Phosphatidate cytidylyltransferase 2 (CDS2, O95674); CDP-diacylglycerol--glycerol-3-phosphate 3-phosphatidyltransferase, mitochondrial (PGS1, Q32NB8); Phosphatidylglycerophosphatase and protein-tyrosine phosphatase 1 (PTPMT1, Q8WUK0); Cardiolipin synthase (CRLS1, Q9UJA2); Glycerol-3-phosphate acyltransferase

Genes in the diagram:
GPAM

Metabolites:
Anteisopentadecanoyl-CoA; Anteisotridecanoyl-CoA; CDP-DG(a-13:0/a-15:0); CDP-DG(a-13:0/i-12:0); Coenzyme A; Cytidine monophosphate; Cytidine triphosphate; Dihydroxyacetone phosphate; Glycerol 3-phosphate; Hydrogen Ion; LysoPA(a-13:0/0:0); NAD; NADH; PA(a-13:0/a-15:0); PG(16:0/16:0); PGP(a-13:0/a-15:0); Phosphate; Pyrophosphate; Water

References:
PMID 16678169, PMID 21173190, PMID 22409430, PMID 18238778, PMID 16460752, PMID 24549054, PMID 7772607, PMID 14702039, PMID 17974005